iAK692_autotrophy.xml (MEWorkbench/biocomponents): L-Serine exchange
Organism: an organism or community that the file does not name
2 reactions.

reaction | equation | compartment | EC | gene rule | PMID
SERtex: L-serine transport via diffusion (extracellular to periplasm) | L-serine [cytosol] ⇌ L-serine [extra_organism] | several | - | - | - Closed in the default model.
Boundary reactions, extra_organism, closed by default: L-serine.